Path2Models BMID000000140889: Phosphonate and phosphinate metabolism
Organism: Bacillus tusciae (strain DSM 2912 / NBRC 15312 / T2)
3 reactions and 7 genes.
The model assigns no subsystems; reactions are grouped by the KEGG pathway of their KEGG reaction, so a group may be only a fragment of its pathway. Arrows are two-way because the pipeline did not curate directions.

1. RXN0-6732.c, EC 2.7.8.37
   H(+) + methylphosphonate + ATP <=> alpha-D-ribose 1-methylphosphonate 5-triphosphate + adenine  (intracellular)
   Genes: Btus_3096 or Btus_3099 or Btus_3100 or Btus_3101

2. RXN0-6733.c, EC 3.6.1.63
   2 H(+) + diphosphate(3-) + alpha-D-ribose 1-methylphosphonate 5-phosphate <=> alpha-D-ribose 1-methylphosphonate 5-triphosphate + H2O  (intracellular)
   Genes: Btus_3095 or Btus_3103

3. alpha-D-Ribose 1-methylphosphonate 5-phosphate <=> alpha-D-Ribose-1,2-cyclic-phosphate-5-phosphate + Methane, EC 4.7.1.1
   alpha-D-ribose 1-methylphosphonate 5-phosphate <=> kegg_C20440 + methane  (intracellular)
   Genes: Btus_3098

Genes: Btus_3096, Btus_3099, Btus_3100, Btus_3101, Btus_3095, Btus_3103, Btus_3098